2775506928_genes (wtscott31/megasphaera-mjr8396c-gem): 1,5-anhydrofructose degradation
Organism: an organism or community that the file does not name
4 reactions and 1 gene.

1. D-glucose-6-phosphate aldose-ketose-isomerase, EC 5.3.1.9
   D-glucose-6-phosphate <-> D-fructose-6-phosphate  (cytosol)
   Genes: 2776382056

2. beta-D-Glucose 6-phosphate ketol-isomerase, EC 5.3.1.9
   beta-D-Glucose 6-phosphate <-> D-fructose-6-phosphate  (cytosol)
   Genes: 2776382056

3. alpha-D-Glucose 6-phosphate ketol-isomerase, EC 5.3.1.9
   D-glucose-6-phosphate <-> beta-D-Glucose 6-phosphate  (cytosol)
   Genes: 2776382056

4. alpha-D-Glucose 6-phosphate ketol-isomerase, EC 5.3.1.9
   6-O-phosphonato-alpha-D-glucopyranose <-> 6-O-phosphonato-beta-D-fructofuranose  (cytosol)
   Genes: 2776382056